Fatty acid activation in an organism or community that the file does not name
Subsystem of iOpol (iAMB-RWTH-Aachen/Opol-GSMM), a genome-scale metabolic model of an organism or community that the file does not name. It holds 4 reactions and 2 genes.
The model file names no subsystems; reactions are grouped by the subsystem or pathway that their identifiers have in BiGG, VMH, KEGG or MetaCyc, so a group may be only a fragment of its pathway.

- ATP + CoA + Hexadecenoate => Diphosphate + AMP + Hexadecenoyl-CoA in the cytosol. fatty-acid--CoA ligase (hexadecenoate) (EC 6.2.1.3), encoded by OGAPODRAFT_15190.
- ATP + CoA + octadecanoate => Diphosphate + AMP + Stearoyl-CoA in the cytosol. fatty-acid--CoA ligase (octadecanoate) (EC 6.2.1.3), encoded by OGAPODRAFT_15190 or OGAPODRAFT_15190 or OGAPODRAFT_16723.
- ATP + CoA + Hexadecanoate => Diphosphate + AMP + Palmitoyl-CoA in the cytosol. fatty-acid--CoA ligase (hexadecanoate) (EC 6.2.1.3), encoded by OGAPODRAFT_15190 or OGAPODRAFT_15190 or OGAPODRAFT_16723.
- ATP + CoA + octadecenoate => Diphosphate + AMP + Octadecenoyl-CoA in the cytosol. fatty-acid--CoA ligase (octadecenoate) (EC 6.2.1.3), encoded by OGAPODRAFT_15190 or OGAPODRAFT_15190 or OGAPODRAFT_16723.

Genes: OGAPODRAFT_15190, OGAPODRAFT_16723